AGORA2 Mycobacterium abscessus 3A 0930 R: Respiration
Organism: Mycobacterium abscessus 3A 0930 R
22 reactions and 44 genes.
Reactions are grouped by the subsystem they have in other AGORA2 strains.

1. ATP synthase (four protons for one ATP), EC 3.6.3.14
   ADP [cytoplasm] + 4 H+ [extracellular] + phosphate [cytoplasm] → ATP [cytoplasm] + H2O [cytoplasm] + 3 H+ [cytoplasm]
   Genes: unknown gene and HJ98_RS18475 and HJ98_RS18480 and unknown genes and HJ98_RS18470 and HJ98_RS18465 and unknown genes

2. cytochrome-c oxidase (2 protons), EC 1.9.3.1
   2 Ferrocytochrome C + 2 H+ + 0.5 O2 → 2 Ferricytochrome c + H2O  (cytoplasm)
   Genes: HJ98_RS15905 or HJ98_RS08635 or HJ98_RS20485 or HJ98_RS12725 or HJ98_RS15865

3. cytochrome-c oxidase (H+/e- = 2), EC 1.9.3.1
   2 Ferrocytochrome C [cytoplasm] + 6 H+ [cytoplasm] + 0.5 O2 [cytoplasm] → 2 Ferricytochrome c [cytoplasm] + H2O [cytoplasm] + 4 H+ [extracellular]
   Genes: unknown gene and HJ98_RS15865 and (HJ98_RS12725 or HJ98_RS08635 or HJ98_RS20485) and HJ98_RS15905

4. cytochrome oxidase bd (ubiquinol-8: 2 protons), EC 1.10.3.14
   2 H+ [cytoplasm] + 0.5 O2 [cytoplasm] + Ubiquinol-8 [cytoplasm] → H2O [cytoplasm] + 2 H+ [extracellular] + Ubiquinone-8 [cytoplasm]
   Genes: 1001720.3.2721_17.peg or 1001720.3.2722_19.peg

5. FMNH2-dependent monooxygenase, EC 1.14.14.5
   Reduced FMN + Isethionic acid + O2 → FMN + glycolaldehyde + H2O + H+ + Sulfite  (cytoplasm)
   Genes: HJ98_RS14705

6. FMNH2-dependent monooxygenase (methanesulfonate), EC 1.14.14.34, 1.14.14.5, 1.14.14.
   Reduced FMN + methanesulfonate + O2 → formaldehyde + FMN + H2O + H+ + Sulfite  (cytoplasm)
   Genes: HJ98_RS14705

7. FMNH2-dependent monooxygenase (ethanesulfonate)
   ethanesulfonate + Reduced FMN + O2 → Acetaldehyde + FMN + H2O + H+ + Sulfite  (cytoplasm)
   Genes: HJ98_RS14705

8. FMNH2-dependent monooxygenase (butanesulfonate), EC 1.14.14.5
   butanesulfonate + Reduced FMN + O2 → Butanal + FMN + H2O + H+ + Sulfite  (cytoplasm)
   Genes: HJ98_RS14705

9. FMN-dependent monooxygenase (hexanesulfonate)
   Reduced FMN + hexanesulfonate + O2 → FMN + H2O + H+ + hexanal + Sulfite  (cytoplasm)
   Genes: HJ98_RS14705

10. FMNH2-dependent monooxygenase (sulfoacetate)
   Reduced FMN + O2 + sulfoacetate → FMN + glyoxylate + H2O + H+ + Sulfite  (cytoplasm)
   Genes: HJ98_RS14705

11. ferredoxin oxidoreductase, EC 1.18.1.2
   Reduced ferredoxin + NADP+ ⇌ Oxidized ferredoxin + H+ + NADPH  (cytoplasm)
   Genes: HJ98_RS04505 or HJ98_RS08175 or HJ98_RS21030

12. hydrogenase (ubiquinone-8: 2 protons), EC 1.12.99.6
   Hydrogen [cytoplasm] + 2 H+ [cytoplasm] + Ubiquinone-8 [cytoplasm] → 2 H+ [extracellular] + Ubiquinol-8 [cytoplasm]
   Genes: unknown gene and HJ98_RS12505 and unknown genes

13. NADH dehydrogenase (ubiquinone-8 ), EC 1.6.5.3
   H+ + NADH + Ubiquinone-8 → NAD+ + Ubiquinol-8  (cytoplasm)
   Genes: HJ98_RS20060 or HJ98_RS12350 or HJ98_RS04365 or HJ98_RS13640

14. NADH dehydrogenase (ubiquinone-8 & 3.5 protons), EC 1.6.5.3
   4.5 H+ [cytoplasm] + NADH [cytoplasm] + Ubiquinone-8 [cytoplasm] → 3.5 H+ [extracellular] + NAD+ [cytoplasm] + Ubiquinol-8 [cytoplasm]
   Genes: HJ98_RS15170 or (HJ98_RS15100 and HJ98_RS15085 and HJ98_RS15095 and HJ98_RS15105 and HJ98_RS15080 and HJ98_RS15115 and HJ98_RS15060 and HJ98_RS15125 and HJ98_RS15090 and HJ98_RS15065 and HJ98_RS15110 and HJ98_RS15120 and HJ98_RS15070 and HJ98_RS15075)

15. NADH dehydrogenase (demethylmenaquinone-8 & 2.8 protons), EC 1.6.5.3
   2-Demethylmenaquinone 8 [cytoplasm] + 3.8 H+ [cytoplasm] + NADH [cytoplasm] → 2-Demethylmenaquinol 8 [cytoplasm] + 2.8 H+ [extracellular] + NAD+ [cytoplasm]
   Genes: HJ98_RS15170

16. NADH dehydrogenase (demethylmenaquinone-8 & 0 protons), EC 1.6.5.3
   2-Demethylmenaquinone 8 + H+ + NADH → 2-Demethylmenaquinol 8 + NAD+  (cytoplasm)
   Genes: HJ98_RS13640 or HJ98_RS04365 or HJ98_RS12350 or HJ98_RS20060

17. nitrite Reductase (NADH), EC 1.7.1.15
   5 H+ + 3 NADH + Nitrite → 2 H2O + 3 NAD+ + Ammonium  (cytoplasm)
   Genes: 1001720.3.3661_52.peg or 1001720.3.3662_49.peg

18. Nitrite reductase (NADP), EC 1.7.1.4
   5 H+ + 3 NADPH + Nitrite → 2 H2O + 3 NADP+ + Ammonium  (cytoplasm)
   Genes: 1001720.3.3661_52.peg or 1001720.3.3662_49.peg

19. Cytochrome oxidase, proton pump (Menaquinol), EC 1.10.3.12
   4 H+ [cytoplasm] + Menaquinol 8 [cytoplasm] + 0.5 O2 [cytoplasm] → H2O [cytoplasm] + 4 H+ [extracellular] + Menaquinone 8 [cytoplasm]
   Genes: 1001720.3.1052_6.peg or 1001720.3.2004_5.peg or 1001720.3.2005_8.peg or 1001720.3.2012_7.peg or 1001720.3.2676_6.peg or 1001720.3.2864_7.peg or 1001720.3.3525_6.peg

20. NADH dehydrogenase (menaquinone-8 & 0 protons), EC 1.6.5.3
   H+ + Menaquinone 8 + NADH → Menaquinol 8 + NAD+  (cytoplasm)
   Genes: HJ98_RS12350 or HJ98_RS20060 or HJ98_RS13640 or HJ98_RS04365

21. cytochrome oxidase bd (menaquinol-8: 2 protons), EC 1.10.3.12
   2 H+ [cytoplasm] + Menaquinol 8 [cytoplasm] + 0.5 O2 [cytoplasm] → H2O [cytoplasm] + 2 H+ [extracellular] + Menaquinone 8 [cytoplasm]
   Genes: 1001720.3.2721_17.peg or 1001720.3.2722_19.peg

22. NADH dehydrogenase (menaquinone-8 & 2 protons), EC 1.6.5.3
   3 H+ [cytoplasm] + Menaquinone 8 [cytoplasm] + NADH [cytoplasm] → 2 H+ [extracellular] + Menaquinol 8 [cytoplasm] + NAD+ [cytoplasm]
   Genes: HJ98_RS15170